Path2Models BMID000000141822: Vitamin B6 metabolism
Organism: Delftia acidovorans (strain DSM 14801 / SPH-1)
24 reactions and 17 genes.
The model assigns no subsystems; reactions are grouped by the KEGG pathway of their KEGG reaction, so a group may be only a fragment of its pathway. Arrows are two-way because the pipeline did not curate directions.

1. Pyridoxamine-5'-phosphate:oxygen oxidoreductase (deaminating), EC 1.4.3.5
   H2O + pyridoxamine 5'-phosphate(1-) + dioxygen <=> NH4(+) + pyridoxal 5'-phosphate + hydrogen peroxide  (intracellular)
   Genes: pdxH or MetaCyc_GHK3_3991_MONOMER

2. Pyridoxamine:oxygen oxidoreductase (deaminating), EC 1.4.3.5
   H2O + dioxygen + pyridoxaminium(1+) <=> NH4(+) + hydrogen peroxide + pyridoxal  (intracellular)
   Genes: pdxH

3. 2-(Acetamidomethylene)succinate amidohydrolase (deaminating, decarboxylating), EC 3.5.1.29
   H(+) + 2-(acetamidomethylidene)succinate(2-) + 2 H2O <=> CO(2) + NH4(+) + 4-oxobutanoate + acetate  (intracellular)

4. R07406, EC 1.1.1.262
   2 H(+) + (2S)-2-amino-3-oxo-4-(phosphonatooxy)butanoate <=> 3-ammonio-2-oxopropyl phosphate(1-) + CO(2)  (intracellular)

5. pyridoxine 5'-phosphate synthase, EC 2.6.99.2
   H(+) + 2 H2O + pyridoxine 5'-phosphate(2-) + phosphate <=> 3-ammonio-2-oxopropyl phosphate(1-) + 1-deoxy-D-xylulose 5-phosphate(2-)  (intracellular)
   Genes: DACI_RS26575 or MetaCyc_GHK3_5334_MONOMER

6. 3-Hydroxy-2-methylpyridine-4,5-dicarboxylate 4-carboxy-lyase, EC 4.1.1.51
   H(+) + 5-hydroxy-6-methylpyridine-3,4-dicarboxylate <=> CO(2) + 5-hydroxy-6-methylpyridine-3-carboxylate  (intracellular)

7. 3-hydroxy-2-methylpyridine-5-carboxylate,NADPH:oxygen oxidoreductase (decyclizing), EC 1.14.12.4
   5-hydroxy-6-methylpyridine-3-carboxylate + dioxygen + NADPH <=> 2-(acetamidomethylidene)succinate(2-) + NADP(+)  (intracellular)

8. Pyridoxine:NADP+ 4-oxidoreductase, EC 1.1.1.65
   H(+) + pyridoxal + NADPH <=> pyridoxine + NADP(+)  (intracellular)
   Genes: pdxH

9. ATP:pyridoxine 5'-phosphotransferase, EC 2.7.1.-, 2.7.1.35
   H(+) + pyridoxine 5'-phosphate(2-) + ADP <=> ATP + pyridoxine  (intracellular)
   Genes: pdxK or MetaCyc_GHK3_4388_MONOMER

10. Pyridoxine:oxygen oxidoreductase (deaminating), EC 1.1.3.12, 1.4.3.5
   dioxygen + pyridoxine <=> hydrogen peroxide + pyridoxal  (intracellular)
   Genes: pdxH or MetaCyc_GHK3_1218_MONOMER

11. ATP:pyridoxal 5'-phosphotransferase, EC 2.7.1.35
   H(+) + pyridoxal 5'-phosphate + ADP <=> ATP + pyridoxal  (intracellular)
   Genes: pdxK or MetaCyc_GHK3_4388_MONOMER

12. pyridoxal-5'-phosphate phosphohydrolase, EC 3.1.3.74
   pyridoxal + phosphate <=> pyridoxal 5'-phosphate + H2O  (intracellular)
   Genes: pdxK

13. Pyridoxine 5-phosphate:oxygen oxidoreductase, EC 1.4.3.5
   dioxygen + pyridoxine 5'-phosphate(2-) <=> pyridoxal 5'-phosphate + hydrogen peroxide  (intracellular)
   Genes: pdxH or MetaCyc_GHK3_3991_MONOMER

14. Pyridoxal:NAD+ 4-oxidoreductase, EC 1.1.1.107
   H(+) + NADH(2-) + 4-pyridoxolactone <=> pyridoxal + NAD(+)  (intracellular)
   Genes: MetaCyc_GHK3_5346_MONOMER

15. NAD-dependent threonine 4-phosphate dehydrogenase, EC 1.1.1.262
   2 H(+) + NADH(2-) + (2S)-2-amino-3-oxo-4-(phosphonatooxy)butanoate <=> 4-(phosphonooxy)-L-threonine + NAD(+)  (intracellular)
   Genes: DACI_RS25185 or pdxA or MetaCyc_GHK3_2002_MONOMER or MetaCyc_GHK3_5056_MONOMER or MetaCyc_GHK3_5589_MONOMER

16. 4-phospho-D-erythronate:NAD+ 2-oxidoreductase, EC 1.1.1.290
   H(+) + NADH(2-) + (R)-3-hydroxy-2-oxo-4-(phosphonatoooxy)butanoate <=> 4-O-phosphonato-D-erythronate(3-) + NAD(+)  (intracellular)

17. D-erythrose 4-phosphate:NAD+ oxidoreductase, EC 1.2.1.72
   H2O + D-erythrose 4-phosphate(2-) + NAD(+) <=> 2 H(+) + NADH(2-) + 4-O-phosphonato-D-erythronate(3-)  (intracellular)
   Genes: MetaCyc_GHK3_957_MONOMER

18. O-Phospho-4-hydroxy-L-threonine phospho-lyase (adding water), EC 4.2.3.1
   H2O + 4-(phosphonooxy)-L-threonine <=> 4-hydroxy-L-threonine + phosphate  (intracellular)
   Genes: thrC

19. O-Phospho-4-hydroxy-L-threonine:2-oxoglutarate aminotransferase, EC 2.6.1.52
   2-oxoglutarate + 4-(phosphonooxy)-L-threonine <=> (R)-3-hydroxy-2-oxo-4-(phosphonatoooxy)butanoate + L-glutamate  (intracellular)
   Genes: serC or MetaCyc_GHK3_4776_MONOMER

20. Pyridoxamine:pyruvate aminotransferase, EC 2.6.1.30
   pyruvate + pyridoxaminium(1+) <=> pyridoxal + L-alanine zwitterion  (intracellular)

21. pyridoxine-5'-phosphate phosphohydrolase, EC 3.1.3.74
   H2O + pyridoxine 5'-phosphate(2-) <=> pyridoxine + phosphate  (intracellular)
   Genes: pdxK

22. ATP:pyridoxal 5'-phosphotransferase, EC 2.7.1.35
   H(+) + pyridoxamine 5'-phosphate(1-) + ADP <=> ATP + pyridoxaminium(1+)  (intracellular)
   Genes: pdxK or MetaCyc_GHK3_4388_MONOMER

23. pyridoxamine-5'-phosphate phosphohydrolase, EC 3.1.3.74
   H2O + pyridoxamine 5'-phosphate(1-) <=> pyridoxaminium(1+) + phosphate  (intracellular)
   Genes: pdxK

24. 4-Pyridoxolactone lactonohydrolase, EC 3.1.1.27
   H(+) + 4-pyridoxate <=> 4-pyridoxolactone + H2O  (intracellular)

Genes: pdxH, MetaCyc_GHK3_3991_MONOMER, pdxK, MetaCyc_GHK3_4388_MONOMER, thrC, DACI_RS25185, pdxA, MetaCyc_GHK3_2002_MONOMER, MetaCyc_GHK3_5056_MONOMER, MetaCyc_GHK3_5589_MONOMER, serC, MetaCyc_GHK3_4776_MONOMER, MetaCyc_GHK3_1218_MONOMER, DACI_RS26575, MetaCyc_GHK3_5334_MONOMER, MetaCyc_GHK3_5346_MONOMER, MetaCyc_GHK3_957_MONOMER